Pathway: Fatty acid metabolism - Clostridium saccharolyticum WM1
KEGG pathway csh01212
Organism: Clostridium saccharolyticum WM1 (Prokaryotes > Bacteria > Clostridia > Lacrimispora)
Genes are placed on KEGG's reference pathway by orthology. The organism may not use every step.
Class: Pathway map

Fatty acid biosynthesis, elongation (module M00083, complete in this genome):
(1) Acetyl-[acyl-carrier protein] + Malonyl-[acyl-carrier protein] => Acetoacetyl-[acp]. Acetyl-[acyl-carrier protein] + Malonyl-[acyl-carrier protein] <=> Acetoacetyl-[acp] + CO2 + Acyl-carrier protein (R04355, EC 2.3.1.179). Catalysed by 3-oxoacyl-[acyl-carrier-protein] synthase II: Closa_0035.
(2) Acetoacetyl-[acp] => (3R)-3-Hydroxybutanoyl-[acyl-carrier protein]. (3R)-3-Hydroxybutanoyl-[acyl-carrier protein] + NADP+ <=> Acetoacetyl-[acp] + NADPH + H+ (R04533, EC 1.1.1.100). Catalysed by 3-oxoacyl-[acyl-carrier protein] reductase: Closa_0034, Closa_0277, Closa_0611.
(3) (3R)-3-Hydroxybutanoyl-[acyl-carrier protein] => But-2-enoyl-[acyl-carrier protein]. (3R)-3-Hydroxybutanoyl-[acyl-carrier protein] <=> But-2-enoyl-[acyl-carrier protein] + H2O (R04428, EC 4.2.1.59). Catalysed by 3-hydroxyacyl-[acyl-carrier-protein] dehydratase: Closa_0037.
(4) But-2-enoyl-[acyl-carrier protein] => Butyryl-[acp]. Butyryl-[acp] + NAD+ <=> But-2-enoyl-[acyl-carrier protein] + NADH + H+ (R04429, EC 1.3.1.9). Catalysed by enoyl-[acyl-carrier protein] reductase II: Closa_0032.
(5) Butyryl-[acp] + Malonyl-[acyl-carrier protein] => 3-Oxohexanoyl-[acp]. Butyryl-[acp] + Malonyl-[acyl-carrier protein] <=> 3-Oxohexanoyl-[acp] + CO2 + Acyl-carrier protein (R04952, EC 2.3.1.179). Catalysed by 3-oxoacyl-[acyl-carrier-protein] synthase II: Closa_0035.
(6) 3-Oxohexanoyl-[acp] => (3R)-3-Hydroxyhexanoyl-[acyl-carrier protein]. (3R)-3-Hydroxyhexanoyl-[acyl-carrier protein] + NADP+ <=> 3-Oxohexanoyl-[acp] + NADPH + H+ (R04953, EC 1.1.1.100). Catalysed by 3-oxoacyl-[acyl-carrier protein] reductase: Closa_0034, Closa_0277, Closa_0611.
(7) (3R)-3-Hydroxyhexanoyl-[acyl-carrier protein] => trans-Hex-2-enoyl-[acp]. (3R)-3-Hydroxyhexanoyl-[acyl-carrier protein] <=> trans-Hex-2-enoyl-[acp] + H2O (R04954, EC 4.2.1.59). Catalysed by 3-hydroxyacyl-[acyl-carrier-protein] dehydratase: Closa_0037.
(8) trans-Hex-2-enoyl-[acp] => Hexanoyl-[acp]. Hexanoyl-[acp] + NAD+ <=> trans-Hex-2-enoyl-[acp] + NADH + H+ (R04955, EC 1.3.1.9). Catalysed by enoyl-[acyl-carrier protein] reductase II: Closa_0032.
(9) Hexanoyl-[acp] + Malonyl-[acyl-carrier protein] => 3-Oxooctanoyl-[acp]. Hexanoyl-[acp] + Malonyl-[acyl-carrier protein] <=> 3-Oxooctanoyl-[acp] + CO2 + Acyl-carrier protein (R04957, EC 2.3.1.179). Catalysed by 3-oxoacyl-[acyl-carrier-protein] synthase II: Closa_0035.
(10) 3-Oxooctanoyl-[acp] => (3R)-3-Hydroxyoctanoyl-[acyl-carrier protein]. (3R)-3-Hydroxyoctanoyl-[acyl-carrier protein] + NADP+ <=> 3-Oxooctanoyl-[acp] + NADPH + H+ (R04536, EC 1.1.1.100). Catalysed by 3-oxoacyl-[acyl-carrier protein] reductase: Closa_0034, Closa_0277, Closa_0611.
(11) (3R)-3-Hydroxyoctanoyl-[acyl-carrier protein] => trans-Oct-2-enoyl-[acp]. (3R)-3-Hydroxyoctanoyl-[acyl-carrier protein] <=> trans-Oct-2-enoyl-[acp] + H2O (R04537, EC 4.2.1.59). Catalysed by 3-hydroxyacyl-[acyl-carrier-protein] dehydratase: Closa_0037.
(12) trans-Oct-2-enoyl-[acp] => Octanoyl-[acp]. Octanoyl-[acp] + NAD+ <=> trans-Oct-2-enoyl-[acp] + NADH + H+ (R04958, EC 1.3.1.9). Catalysed by enoyl-[acyl-carrier protein] reductase II: Closa_0032.
(13) Octanoyl-[acp] + Malonyl-[acyl-carrier protein] => 3-Oxodecanoyl-[acp]. Octanoyl-[acp] + Malonyl-[acyl-carrier protein] <=> 3-Oxodecanoyl-[acp] + CO2 + Acyl-carrier protein (R04960, EC 2.3.1.179). Catalysed by 3-oxoacyl-[acyl-carrier-protein] synthase II: Closa_0035.
(14) 3-Oxodecanoyl-[acp] => (3R)-3-Hydroxydecanoyl-[acyl-carrier protein]. (3R)-3-Hydroxydecanoyl-[acyl-carrier protein] + NADP+ <=> 3-Oxodecanoyl-[acp] + NADPH (R04534, EC 1.1.1.100). Catalysed by 3-oxoacyl-[acyl-carrier protein] reductase: Closa_0034, Closa_0277, Closa_0611.
(15) (3R)-3-Hydroxydecanoyl-[acyl-carrier protein] => trans-Dec-2-enoyl-[acp]. (3R)-3-Hydroxydecanoyl-[acyl-carrier protein] <=> trans-Dec-2-enoyl-[acp] + H2O (R04535, EC 4.2.1.59). Catalysed by 3-hydroxyacyl-[acyl-carrier-protein] dehydratase: Closa_0037.
(16) trans-Dec-2-enoyl-[acp] => Decanoyl-[acp]. Decanoyl-[acp] + NAD+ <=> trans-Dec-2-enoyl-[acp] + NADH + H+ (R04961, EC 1.3.1.9). Catalysed by enoyl-[acyl-carrier protein] reductase II: Closa_0032.
(17) Decanoyl-[acp] + Malonyl-[acyl-carrier protein] => 3-Oxododecanoyl-[acp]. Decanoyl-[acp] + Malonyl-[acyl-carrier protein] <=> 3-Oxododecanoyl-[acp] + CO2 + Acyl-carrier protein (R04963, EC 2.3.1.179). Catalysed by 3-oxoacyl-[acyl-carrier-protein] synthase II: Closa_0035.
(18) 3-Oxododecanoyl-[acp] => (3R)-3-Hydroxydodecanoyl-[acyl-carrier protein]. (3R)-3-Hydroxydodecanoyl-[acyl-carrier protein] + NADP+ <=> 3-Oxododecanoyl-[acp] + NADPH + H+ (R04964, EC 1.1.1.100). Catalysed by 3-oxoacyl-[acyl-carrier protein] reductase: Closa_0034, Closa_0277, Closa_0611.
(19) (3R)-3-Hydroxydodecanoyl-[acyl-carrier protein] => trans-Dodec-2-enoyl-[acp]. (3R)-3-Hydroxydodecanoyl-[acyl-carrier protein] <=> trans-Dodec-2-enoyl-[acp] + H2O (R04965, EC 4.2.1.59). Catalysed by 3-hydroxyacyl-[acyl-carrier-protein] dehydratase: Closa_0037.
(20) trans-Dodec-2-enoyl-[acp] => Dodecanoyl-[acyl-carrier protein]. Dodecanoyl-[acyl-carrier protein] + NAD+ <=> trans-Dodec-2-enoyl-[acp] + NADH + H+ (R04724, EC 1.3.1.9). Catalysed by enoyl-[acyl-carrier protein] reductase II: Closa_0032.
(21) Dodecanoyl-[acyl-carrier protein] + Malonyl-[acyl-carrier protein] => 3-Oxotetradecanoyl-[acp]. Dodecanoyl-[acyl-carrier protein] + Malonyl-[acyl-carrier protein] <=> 3-Oxotetradecanoyl-[acp] + CO2 + Acyl-carrier protein (R04726, EC 2.3.1.179). Catalysed by 3-oxoacyl-[acyl-carrier-protein] synthase II: Closa_0035.
(22) 3-Oxotetradecanoyl-[acp] => (3R)-3-Hydroxytetradecanoyl-[acyl-carrier protein]. (3R)-3-Hydroxytetradecanoyl-[acyl-carrier protein] + NADP+ <=> 3-Oxotetradecanoyl-[acp] + NADPH + H+ (R04566, EC 1.1.1.100). Catalysed by 3-oxoacyl-[acyl-carrier protein] reductase: Closa_0034, Closa_0277, Closa_0611.
(23) (3R)-3-Hydroxytetradecanoyl-[acyl-carrier protein] => trans-Tetradec-2-enoyl-[acp]. (3R)-3-Hydroxytetradecanoyl-[acyl-carrier protein] <=> trans-Tetradec-2-enoyl-[acp] + H2O (R04568, EC 4.2.1.59). Catalysed by 3-hydroxyacyl-[acyl-carrier-protein] dehydratase: Closa_0037.
(24) trans-Tetradec-2-enoyl-[acp] => Tetradecanoyl-[acp]. Tetradecanoyl-[acp] + NAD+ <=> trans-Tetradec-2-enoyl-[acp] + NADH + H+ (R04966, EC 1.3.1.9). Catalysed by enoyl-[acyl-carrier protein] reductase II: Closa_0032.
(25) Tetradecanoyl-[acp] + Malonyl-[acyl-carrier protein] => 3-Oxohexadecanoyl-[acp]. Tetradecanoyl-[acp] + Malonyl-[acyl-carrier protein] <=> 3-Oxohexadecanoyl-[acp] + CO2 + Acyl-carrier protein (R04968, EC 2.3.1.179). Catalysed by 3-oxoacyl-[acyl-carrier-protein] synthase II: Closa_0035.
(26) 3-Oxohexadecanoyl-[acp] => (3R)-3-Hydroxypalmitoyl-[acyl-carrier protein]. (3R)-3-Hydroxypalmitoyl-[acyl-carrier protein] + NADP+ <=> 3-Oxohexadecanoyl-[acp] + NADPH + H+ (R04543, EC 1.1.1.100). Catalysed by 3-oxoacyl-[acyl-carrier protein] reductase: Closa_0034, Closa_0277, Closa_0611.
(27) (3R)-3-Hydroxypalmitoyl-[acyl-carrier protein] => trans-Hexadec-2-enoyl-[acp]. (3R)-3-Hydroxypalmitoyl-[acyl-carrier protein] <=> trans-Hexadec-2-enoyl-[acp] + H2O (R04544, EC 4.2.1.59). Catalysed by 3-hydroxyacyl-[acyl-carrier-protein] dehydratase: Closa_0037.
(28) trans-Hexadec-2-enoyl-[acp] => Hexadecanoyl-[acp]. Hexadecanoyl-[acp] + NAD+ <=> trans-Hexadec-2-enoyl-[acp] + NADH + H+ (R04969, EC 1.3.1.9). Catalysed by enoyl-[acyl-carrier protein] reductase II: Closa_0032.

Fatty acid biosynthesis, initiation (module M00082, partly present):
(1) Acetyl-CoA => Malonyl-CoA. ATP + Acetyl-CoA + HCO3- <=> ADP + Orthophosphate + Malonyl-CoA (R00742, EC 6.4.1.2). Catalysed by acetyl-CoA carboxylase, biotin carboxylase subunit: Closa_0038; acetyl-CoA carboxylase biotin carboxyl carrier protein: Closa_0036.
(2) Malonyl-CoA => Malonyl-[acyl-carrier protein]. Malonyl-CoA + Acyl-carrier protein <=> CoA + Malonyl-[acyl-carrier protein] (R01626, EC 2.3.1.39). Catalysed by [acyl-carrier-protein] S-malonyltransferase: Closa_0033.
(3) From the substrate of step 1: Acetyl-CoA => Acetyl-[acyl-carrier protein]. Reaction R01624. No gene is listed for this step.
(4) Acetyl-[acyl-carrier protein] + Malonyl-[acyl-carrier protein] => Acetoacetyl-[acp]. Reaction R04355 (Closa_0035), as in step 1 of module M00083.
* Alternative to steps 3-4: Acetyl-CoA + Malonyl-[acyl-carrier protein] => Acetoacetyl-[acp]. Acetyl-CoA + Malonyl-[acyl-carrier protein] <=> Acetoacetyl-[acp] + CoA + CO2 (R10707, EC 2.3.1.180). Catalysed by 3-oxoacyl-[acyl-carrier-protein] synthase III: Closa_0030.

Further reactions:
* Hexanoyl-CoA => trans-Hex-2-enoyl-CoA. Hexanoyl-CoA + FAD <=> trans-Hex-2-enoyl-CoA + FADH2 (R04751, EC 1.3.8.1). Catalysed by butyryl-CoA dehydrogenase: Closa_3930.
* Butanoyl-CoA <=> Crotonoyl-CoA. Butanoyl-CoA + FAD <=> FADH2 + Crotonoyl-CoA (R01175, EC 1.3.8.1). Catalysed by butyryl-CoA dehydrogenase: Closa_3930.
* Hexadecanoyl-[acp] => 3-Oxostearoyl-[acp]. Hexadecanoyl-[acp] + Malonyl-[acyl-carrier protein] <=> 3-Oxostearoyl-[acp] + Acyl-carrier protein + CO2 (R07762, EC 2.3.1.179). Catalysed by 3-oxoacyl-[acyl-carrier-protein] synthase II: Closa_0035.
* 3-Oxostearoyl-[acp] => (3R)-3-Hydroxyoctadecanoyl-[acyl-carrier protein]. 3-Oxostearoyl-[acp] + NADPH + H+ <=> (3R)-3-Hydroxyoctadecanoyl-[acyl-carrier protein] + NADP+ (R07763, EC 1.1.1.100). Catalysed by 3-oxoacyl-[acyl-carrier protein] reductase: Closa_0034, Closa_0277, Closa_0611.
* (3R)-3-Hydroxyoctadecanoyl-[acyl-carrier protein] => (2E)-Octadecenoyl-[acp]. (3R)-3-Hydroxyoctadecanoyl-[acyl-carrier protein] <=> (2E)-Octadecenoyl-[acp] + H2O (R07764, EC 2.3.1.-, 4.2.1.-). Catalysed by 3-hydroxyacyl-[acyl-carrier-protein] dehydratase: Closa_0037.
* (2E)-Octadecenoyl-[acp] => Octadecanoyl-[acyl-carrier protein]. (2E)-Octadecenoyl-[acp] + NADH + H+ <=> Octadecanoyl-[acyl-carrier protein] + NAD+ (R07765, EC 1.3.1.9). Catalysed by enoyl-[acyl-carrier protein] reductase II: Closa_0032.

Modules complete in this genome:
* Fatty acid biosynthesis, elongation (M00083)
